AGORA 1.03 Neisseria subflava NJ9703: genome-scale metabolic model of Neisseria subflava NJ9703
AGORA reconstructs the metabolism of human gut microbes semi-automatically (Magnusdottir et al. 2017, PMID 27893703).

The model has 1249 reactions, 1079 metabolites and 706 genes. Metabolites by compartment: cytosol 940, extracellular space 139.

Subsystems (reactions, genes):
- Transport, extracellular: 153, 58
- Exchange/demand reaction: 146, 112
- Glycerophospholipid metabolism: 135, 21
- Fatty acid synthesis: 109, 6
- Nucleotide interconversion: 62, 28
- Folate metabolism: 31, 23
- Lipopolysaccharide biosynthesis: 30, 19
- Glycolysis/gluconeogenesis: 27, 32
- Valine, leucine, and isoleucine metabolism: 26, 16
- Cell wall biosynthesis: 26, 21
- Methionine and cysteine metabolism: 24, 23
- Arginine and proline metabolism: 22, 17
- Citric acid cycle: 22, 22
- Pyruvate metabolism: 19, 23
- Peptide metabolism: 18, 3
- NAD metabolism: 17, 15
- Terpenoid backbone biosynthesis: 17, 11
- Pentose phosphate pathway: 17, 18
- Ubiquinone and other terpenoid-quinone biosynthesis: 16, 11
- Glycine, serine, alanine, and threonine metabolism: 16, 20
- Biotin metabolism: 14, 7
- Vitamin B6 metabolism: 14, 9
- Vitamin B12 metabolism: 14, 6
- Histidine metabolism: 14, 16
- Propanoate metabolism: 13, 15
- Vitamin B2 metabolism: 13, 12
- Tryptophan metabolism: 12, 9
- Pyrimidine synthesis: 12, 19
- Phenylalanine metabolism: 12, 12
- CoA synthesis: 11, 10
- Purine synthesis: 11, 10
- Thiamine metabolism: 10, 7
- Lysine metabolism: 9, 6
- Alanine and aspartate metabolism: 9, 8
- Reactions with no subsystem: 8, 29
- Tyrosine metabolism: 7, 8
- Pentose and glucuronate interconversions: 7, 8
- Heme synthesis: 7, 6
- Pyrimidine catabolism: 7, 4
- Urea cycle: 6, 6
- Glutamate metabolism: 6, 5
- Purine catabolism: 5, 5
- Glutathione metabolism: 5, 5
- Butanoate metabolism: 5, 4
- Fructose and mannose metabolism: 5, 6
- Glyoxylate and dicarboxylate metabolism: 5, 5
- Aminosugar metabolism: 5, 5
- Nitrogen metabolism: 5, 9
- beta-Alanine metabolism: 4, 4
- Fatty acid oxidation: 4, 6
- Nucleotide salvage pathway: 4, 3
- Sulfur metabolism: 4, 5
- Oxidative phosphorylation: 4, 11
- Cholesterol metabolism: 4, 5
- Starch and sucrose metabolism: 4, 2
- Galactose metabolism: 3, 3
- Tetrahydrobiopterin metabolism: 3, 2
- Miscellaneous: 3, 3
- Inositol phosphate metabolism: 3, 2
- ROS detoxification: 3, 5
- Unassigned: 3, 2
- Benzoate degradation: 2, 2
- Aminobenzoate degradation: 2, 2
- Methane metabolism: 2, 1
- Nucleotide sugar metabolism: 2, 3
- tRNA Charging: 2, 2
- Others: 2, 2
- Ascorbate and aldarate metabolism: 1, 1
- Biosynthesis of siderophore group nonribosomal peptides: 1, 1
- Squalene and cholesterol synthesis: 1, 1
- Vitamin A metabolism: 1, 4
- Carbon fixation in photosynthetic organisms: 1, 1
- Selenoamino acid metabolism: 1, 1
- Bile acid synthesis: 1, 4

Biomass reaction biomass338: 0.0030965 10-Formyltetrahydrofolate + 0.0030965 2-Demethylmenaquinone 8 + 0.0030965 5-Methyltetrahydrofolate + 0.0030965 acyl carrier protein + 0.025011 Peptidoglycan polymer (n subunits) + 0.0030965 Adenosylcobalamin + 0.42793 L-alanine + 0.0030965 S-Adenosyl-L-methionine + 0.2467 L-argininium(1+) + 0.20083 L-asparagine + 0.20083 L-aspartate(1-) + 40.1102 ATP + 0.0030965 calcium(2+) + 0.0030965 Chloride + 0.010648 cardiolipin (tetraoctadecanoyl, n-C18:0) + 0.010648 cardiolipin (14-methyl-hexadecanoyl, anteiso-C17) + 0.010648 cardiolipin (15-methyl-hexadecanoyl, iso-C17) + 0.0030965 Coenzyme A + 0.0030965 Co2+ + 0.025011 core oligosaccharide lipid A + 0.084104 CTP + 0.0030965 Cu2+ + 0.076146 L-cysteine + 0.016338 dATP + 0.015704 dCTP + 0.015704 dGTP + DNA replication + 0.016338 dTTP + 0.0030965 Flavin adenine dinucleotide oxidized + 0.0030965 Fe2+ + 0.0030965 Fe3+ + 0.21909 L-glutamine + 0.21909 L-glutamate(1-) + 0.50987 Glycine + 0.0030965 Reduced glutathione + 0.13541 GTP + 35.5403 Water + 0.079264 L-histidine + 0.2418 L-isoleucine + 0.0030965 potassium + 0.37539 L-leucine + 0.28544 L-lysinium(1+) + 0.1278 L-methionine + 0.0030965 magnesium + 0.0030965 Mn2+ + 0.0030965 Menaquinone 8 + 0.0030965 Nicotinamide adenine dinucleotide + 0.0030965 Nicotinamide adenine dinucleotide phosphate + 0.010648 phosphatidylethanolamine (dioctadecanoyl, n-C18:0) + 0.010648 Phosphatidylethanolamine (14-methyl-hexadecanoyl, anteiso-C17) + 0.010648 Phosphatidylethanolamine (15-methyl-hexadecanoyl, iso-C17) + 0.010648 Phosphatidylglycerol (dioctadecanoyl, n-C18:0) + 0.010648 Phosphatidylglycerol (14-methyl-hexadecanoyl, anteiso-C17) + 0.010648 Phosphatidylglycerol (15-methyl-hexadecanoyl, iso-C17) + 0.15452 L-phenylalanine + 0.0030965 Protoheme + 0.18435 L-proline + Protein biosynthesis + 0.0030965 Putrescine + 0.0030965 Pyridoxal 5-phosphate + 0.0030965 Ubiquinone-8 + 0.0030965 Riboflavin + RNA transcription + 0.17946 L-serine + 0.0030965 Siroheme + 0.0030965 sulfate + 0.0030965 Spermidine + 0.0030965 5,6,7,8-Tetrahydrofolate + 0.0030965 Thiamine diphosphate + 0.21107 L-threonine + 0.047202 L-tryptophan + 0.12068 L-tyrosine + 0.025011 Undecaprenyl diphosphate + 0.090832 UTP + 0.35223 L-valine + 0.0030965 Zinc => 0.025011 Peptidoglycan polymer (n-1 subunits) + 40 ADP + 0.0030965 apoprotein + Produced biomass + 0.0030965 Cobinamide + 0.0030965 5,6-Dimethylbenzimidazole + 40 proton + 39.9969 hydrogenphosphate + 0.4846 Diphosphate